citrate lyase activation in an organism or community that the file does not name
Subsystem of LF82 (PaulineGHG/aucomana), a genome-scale metabolic model of an organism or community that the file does not name. It holds 3 reactions and 3 genes.

1. triphosphoribosyl-dephospho-CoA synthase (2.7.8.25-RXN)
   3'-dephospho-CoA + ATP -> 2'-(5''-triphospho-α-D-ribosyl)-3'-dephospho-CoA + adenine  (cytosol)
   Genes: LF82_0311

2. Apo-citrate lyase phosphoribosyl-dephospho-CoA (2.7.7.61-RXN)
   2'-(5''-triphospho-α-D-ribosyl)-3'-dephospho-CoA + an apo [citrate-lyase acyl-carrier protein] -> a holo [citrate lyase acyl-carrier protein] + diphosphate  (cytosol)
   Genes: LF82_0313

3. [Citrate [pro-3S]-lyase] ligase (CITC-RXN)
   a holo [citrate lyase acyl-carrier protein] + acetate + ATP -> an acetyl-holo [citrate lyase acyl-carrier protein] + diphosphate + AMP  (cytosol)
   Genes: LF82_0307

Genes: LF82_0313, LF82_0311, LF82_0307